Amino sugar and nucleotide sugar metabolism in Bacillus licheniformis DSM 13 = ATCC 14580
Subsystem of KBase model GCF_000011645.1, a genome-scale metabolic model of Bacillus licheniformis DSM 13 = ATCC 14580. It holds 11 reactions and 17 genes.
The model file names no subsystems; reactions are grouped by the subsystem or pathway that their identifiers have in BiGG, VMH, KEGG or MetaCyc, so a group may be only a fragment of its pathway.

reaction | equation | compartment | EC | gene rule | PMID
N-Acetyl-D-glucosamine-6-phosphate amidohydrolase | H2O + N-Acetyl-D-glucosamine 6-phosphate ⇌ Acetate + D-Glucosamine phosphate | cytosol | 3.5.1.25 | TRNA_RS42875 | -
D-glucosamine-6-phosphate aminohydrolase (ketol isomerizing) | H2O + D-Glucosamine phosphate → NH3 + D-fructose-6-phosphate | cytosol | 3.5.99.6 | TRNA_RS42880 and TRNA_RS25125 | -
D-Glucosamine 1-phosphate 1,6-phosphomutase | D-Glucosamine1-phosphate ⇌ D-Glucosamine phosphate | cytosol | 5.4.2.10 | TRNA_RS22530 | -
UDP-N-acetylmuramate:NADP+ oxidoreductase | NADP + UDP-MurNAc ⇌ NADPH + H+ + UDP-N-acetylglucosamine enolpyruvate | cytosol | 1.1.1.158, 1.3.1.98 | TRNA_RS30120 | -
Phosphoenolpyruvate:UDP-N-acetyl-D-glucosamine 1-carboxyvinyl-transferase | UDP-N-acetylglucosamine + Phosphoenolpyruvate ⇌ Phosphate + UDP-N-acetylglucosamine enolpyruvate | cytosol | 2.5.1.7 | TRNA_RS40960 and TRNA_RS40775 | -
chitobiose N-acetylglucosaminohydrolase | H2O + Chitobiose → 2 N-Acetyl-D-glucosamine | cytosol | 3.2.1.52 | TRNA_RS22450 | -
Acetyl-CoA:D-glucosamine-1-phosphate N-acetyltransferase | Acetyl-CoA + D-Glucosamine1-phosphate → CoA + H+ + N-Acetyl-D-glucosamine1-phosphate | cytosol | 2.3.1.157 | TRNA_RS21835 | -
UTP:N-acetyl-alpha-D-glucosamine-1-phosphate uridylyltransferase | UTP + N-Acetyl-D-glucosamine1-phosphate ⇌ PPi + UDP-N-acetylglucosamine | cytosol | 2.7.7.23 | TRNA_RS21835 | -
UDP-N-acetyl-D-glucosamine 2-epimerase | H2O + UDP-N-acetylglucosamine → UDP + N-Acetyl-D-mannosamine | cytosol | 3.2.1.183, 5.1.3.14 | TRNA_RS40250 | -
UDP-N-acetyl-D-glucosamine 4-epimerase | UDP-N-acetylglucosamine ⇌ UDP-N-acetyl-D-galactosamine | cytosol | 5.1.3.2, 5.1.3.7 | TRNA_RS27885 and TRNA_RS41380 and TRNA_RS42115 and TRNA_RS25510 and TRNA_RS40205 and TRNA_RS42575 and TRNA_RS37175 | -
UDP-N-acetyl-D-glucosamine 2-epimerase | UDP-N-acetylglucosamine ⇌ UDP-N-acetyl-D-mannosamine | cytosol | 5.1.3.14 | TRNA_RS40250 | -

Genes: TRNA_RS40250, TRNA_RS27885, TRNA_RS41380, TRNA_RS42115, TRNA_RS25510, TRNA_RS40205, TRNA_RS42575, TRNA_RS37175, TRNA_RS42875, TRNA_RS42880, TRNA_RS25125, TRNA_RS30120, TRNA_RS40960, TRNA_RS40775, TRNA_RS22450, TRNA_RS21835, TRNA_RS22530